One subsystem of ecoli (jotech/gapseq), a genome-scale metabolic model of an organism or community that the file does not name: 13 reactions and 10 genes.

reaction | equation | compartment | EC | gene rule | PMID
ATP phosphohydrolase (disaccharide-importing) | H2O [cytosol] + ATP [cytosol] + LACT [extracellular space] → Phosphate [cytosol] + H+ [cytosol] + ADP [cytosol] + LACT [cytosol] | several | 7.5.2.2 | NP_414796.2 or NP_415376.4 or NP_415644.1 or NP_415958.1 or NP_417907.2 or NP_418459.1 | -
Lactose galactohydrolase | H2O + LACT → D-Glucose + Galactose | cytosol | 3.2.1.108 | NP_414878.1 or NP_417377.1 or NP_418177.1 or YP_026199.1 | -
Lactose galactohydrolase | H2O + LACT → Galactose + ALPHA-D-GLUCOSE | cytosol | 3.2.1.108 | NP_414878.1 or NP_417377.1 or NP_418177.1 or YP_026199.1 | -
Lactose galactohydrolase | H2O + LACT → beta D-Galactose + ALPHA-D-GLUCOSE | cytosol | 3.2.1.108 | NP_414878.1 or YP_026199.1 | -
Lactase | H2O + LACT → beta-D-Glucose + beta D-Galactose | cytosol | 3.2.1.108 | NP_414878.1 or YP_026199.1 | -
ATP phosphohydrolase (disaccharide-importing) | H2O [cytosol] + ATP [cytosol] + Amylotriose [extracellular space] → Phosphate [cytosol] + H+ [cytosol] + ADP [cytosol] + Amylotriose [cytosol] | several | 7.5.2.1 | NP_414796.2 or NP_415376.4 or NP_415644.1 or NP_415958.1 or NP_417907.2 or NP_418459.1 | -
ATP phosphohydrolase (disaccharide-importing) | H2O [cytosol] + ATP [cytosol] + Maltoheptaose [extracellular space] → Phosphate [cytosol] + H+ [cytosol] + ADP [cytosol] + Maltoheptaose [cytosol] | several | 7.5.2.2 | NP_414796.2 or NP_415376.4 or NP_415644.1 or NP_415958.1 or NP_417907.2 or NP_418459.1 | -
ATP phosphohydrolase (disaccharide-importing) | H2O [cytosol] + ATP [cytosol] + TRHL [extracellular space] → Phosphate [cytosol] + H+ [cytosol] + TRHL [cytosol] + ADP [cytosol] | several | 7.5.2.2 | NP_414796.2 or NP_415376.4 or NP_415644.1 or NP_415958.1 or NP_417907.2 or NP_418459.1 | -
ATP phosphohydrolase (disaccharide-importing) | H2O [cytosol] + ATP [cytosol] + Stachyose [extracellular space] → Phosphate [cytosol] + H+ [cytosol] + ADP [cytosol] + Stachyose [cytosol] | several | 7.5.2.2 | NP_414796.2 or NP_415376.4 or NP_415644.1 or NP_415958.1 or NP_417907.2 or NP_418459.1 | -
ATP phosphohydrolase (lbeta-lactose importing) | H2O [cytosol] + ATP [cytosol] + beta-Lactose [extracellular space] → Phosphate [cytosol] + H+ [cytosol] + ADP [cytosol] + beta-Lactose [cytosol] | several | 7.5.2.2 | NP_414796.2 or NP_415376.4 or NP_415644.1 or NP_415958.1 or NP_417907.2 or NP_418459.1 | -
Lactose galactohydrolase | H2O + beta-Lactose → beta-D-Glucose + beta D-Galactose | cytosol | 3.2.1.108 | NP_414878.1 or YP_026199.1 | -
Lactose galactohydrolase | H2O + beta-Lactose → D-Glucose + Galactose | cytosol | 3.2.1.108 | NP_414878.1 or YP_026199.1 | -
Lacto-N-biose ABC transporter | H2O [cytosol] + ATP [cytosol] + Lacto-N-biose [extracellular space] → Phosphate [cytosol] + H+ [cytosol] + ADP [cytosol] + Lacto-N-biose [cytosol] | several | 7.5.2.2 | NP_414796.2 or NP_415376.4 or NP_415644.1 or NP_415958.1 or NP_417907.2 or NP_418459.1 | -

Genes: NP_414878.1, NP_417377.1, NP_418177.1, YP_026199.1, NP_414796.2, NP_415376.4, NP_415644.1, NP_415958.1, NP_417907.2, NP_418459.1

Subsystem: LNT-DEGRADATION